Organism: Escherichia coli IAI39
Category: Metabolic
Propagated by homology from PW001022

Description:
Fatty acid oxidation is also known as beta-oxidation. Fatty acids are an important energy source because they are anhydrous and can be reduced. Fatty acids are good sources of energy as they yield more energy than carbohydrates. The fatty acid oxidation pathway degrades fatty acids into acetyl-CoA under anaerobic and aerobic conditions. Enzymes of this pathway can process short and long chain fatty acids. The first step in the pathway is the conversion of acyl-CoA to enoyl-CoA. The pathway continues in a cycle, each turn removing two carbon atoms from the input acyl-CoA to produce acetyl-CoA. Each turn also produces NADH.

Pathway: Fatty Acid Oxidation (Octanoate) (PW376903)